One subsystem of EMBL GEMs Glutamicibacter arilaitensis KLBMP 5180, a genome-scale metabolic model of Glutamicibacter arilaitensis KLBMP 5180: 5 reactions and 4 genes.
The model file names no subsystems; reactions are grouped by the subsystem or pathway that their identifiers have in BiGG, VMH, KEGG or MetaCyc, so a group may be only a fragment of its pathway.

- Reduced glutathione + H2O ⇌ Cys-Gly + L-Glutamate in the extracellular space. Gamma glutamyltransferase (EC 3.4.19, 3.4.19.13), encoded by WP_060700431.1.
- H2O + 4-Imidazolone-5-propanoate → N-Formimidoyl-L-glutamate in the cytosol. Imidazolonepropionase (EC 3.5.2, 3.5.2.7), encoded by WP_060700969.1.
- L-Cysteine + H2O → H+ + Hydrogen sulfide + Ammonium + Pyruvate in the cytosol. Tryptophanase  L cysteine (EC 4.4.1.1, 4.4.1.28, 4.4.1.8), encoded by WP_060703271.1.
- Reduced thioredoxin + L Methionine S oxide → H2O + L-Methionine + Oxidized thioredoxin in the cytosol. L methionine S oxide reductase  trdrd (EC 1.8.4.13, 1.8.4.14), encoded by WP_075972588.1.
- Hydrogen peroxide + L-Methionine → H2O + L Methionine S oxide in the cytosol. L methionine S oxide reductase  H2O2, encoded by WP_075972588.1.

Genes: WP_060700431.1, WP_060700969.1, WP_075972588.1, WP_060703271.1

Subsystem: Amino acids and related molecules